Nucleotide metabolism - Desulfovibrio desulfuricans ATCC 27774
KEGG pathway dds01232
Organism: Desulfovibrio desulfuricans ATCC 27774 (Prokaryotes > Bacteria > Thermodesulfobacteriota > Desulfovibrio)
Derived from the reference map by orthology, which does not show that the pathway is active here.
Class: Pathway map

[Guanine ribonucleotide biosynthesis, IMP => GDP,GTP (module M00050, complete in this genome)]
Step 1: IMP => Xanthosine 5'-phosphate. IMP + NAD+ + H2O <=> Xanthosine 5'-phosphate + NADH + H+ (R01130, EC 1.1.1.205). Catalysed by IMP dehydrogenase: Ddes_1805.
Step 2: Xanthosine 5'-phosphate => GMP. ATP + Xanthosine 5'-phosphate + Ammonia <=> AMP + Diphosphate + GMP (R01230, EC 6.3.5.2). Catalysed by GMP synthase (glutamine-hydrolysing): Ddes_1806. Alternatively: ATP + Xanthosine 5'-phosphate + L-Glutamine + H2O <=> AMP + Diphosphate + GMP + L-Glutamate (R01231, EC 6.3.5.2). Catalysed by GMP synthase (glutamine-hydrolysing): Ddes_1806.
Step 3: GMP <=> GDP. ATP + GMP <=> ADP + GDP (R00332, EC 2.7.4.8). Catalysed by guanylate kinase: Ddes_1406.
Step 4: GDP <=> GTP. ATP + GDP <=> ADP + GTP (R00330, EC 2.7.4.6). Catalysed by nucleoside-diphosphate kinase: Ddes_0894.

[Pyrimidine ribonucleotide biosynthesis, UMP => UDP/UTP,CDP/CTP (module M00052, complete in this genome)]
Step 1: UMP <=> UDP. ATP + UMP <=> ADP + UDP (R00158, EC 2.7.4.22). Catalysed by uridylate kinase: Ddes_0520.
Step 2: UDP <=> UTP. ATP + UDP <=> ADP + UTP (R00156, EC 2.7.4.6). Catalysed by nucleoside-diphosphate kinase: Ddes_0894.
Step 3: UTP => CTP. ATP + UTP + Ammonia <=> ADP + Orthophosphate + CTP (R00571, EC 6.3.4.2). Catalysed by CTP synthase: Ddes_0975. Alternatively: ATP + UTP + L-Glutamine + H2O <=> ADP + Orthophosphate + CTP + L-Glutamate (R00573, EC 6.3.4.2). Catalysed by CTP synthase: Ddes_0975.
Step 4: CTP <=> CDP. ATP + CDP <=> ADP + CTP (R00570, EC 2.7.4.6). Catalysed by nucleoside-diphosphate kinase: Ddes_0894.

[Adenine ribonucleotide biosynthesis, IMP => ADP,ATP (module M00049, complete in this genome)]
Step 1: IMP => N6-(1,2-Dicarboxyethyl)-AMP. GTP + IMP + L-Aspartate <=> GDP + Orthophosphate + N6-(1,2-Dicarboxyethyl)-AMP (R01135, EC 6.3.4.4). Catalysed by adenylosuccinate synthase: Ddes_2266.
Step 2: N6-(1,2-Dicarboxyethyl)-AMP => AMP. N6-(1,2-Dicarboxyethyl)-AMP <=> Fumarate + AMP (R01083, EC 4.3.2.2). Catalysed by adenylosuccinate lyase: Ddes_0095.
Step 3: AMP <=> ADP. ATP + AMP <=> 2 ADP (R00127, EC 2.7.4.3). Catalysed by adenylate kinase: Ddes_1956.
Step 4: ADP <=> ATP. ATP + NDP <=> ADP + Nucleoside triphosphate (R00331, EC 2.7.4.6). Catalysed by nucleoside-diphosphate kinase: Ddes_0894.

[Deoxyribonucleotide biosynthesis, ADP/GDP/CDP/UDP => dATP/dGTP/dCTP/dUTP (module M00053, partly present)]
Step 1: ADP => dADP. dADP + Thioredoxin disulfide + H2O <=> Thioredoxin + ADP (R02017, EC 1.17.4.1). Catalysed by ribonucleoside-diphosphate reductase alpha chain: Ddes_1833.
Step 2: dADP <=> dATP. ATP + dADP <=> ADP + dATP (R01137, EC 2.7.4.6). Catalysed by nucleoside-diphosphate kinase: Ddes_0894.
Step 3: New starting compound: GDP => dGDP. dGDP + Thioredoxin disulfide + H2O <=> GDP + Thioredoxin (R02019, EC 1.17.4.1). Catalysed by ribonucleoside-diphosphate reductase alpha chain: Ddes_1833.
Step 4: dGDP <=> dGTP. ATP + dGDP <=> ADP + dGTP (R01857, EC 2.7.4.6). Catalysed by nucleoside-diphosphate kinase: Ddes_0894.
Step 5: New starting compound: CDP => dCDP. dCDP + Thioredoxin disulfide + H2O <=> Thioredoxin + CDP (R02024, EC 1.17.4.1). Catalysed by ribonucleoside-diphosphate reductase alpha chain: Ddes_1833.
Step 6: dCDP <=> dCTP. ATP + dCDP <=> ADP + dCTP (R02326, EC 2.7.4.6). Catalysed by nucleoside-diphosphate kinase: Ddes_0894.
Step 7: New starting compound: UDP <=> dUDP. dUDP + Thioredoxin disulfide + H2O <=> Thioredoxin + UDP (R02018, EC 1.17.4.1). Catalysed by ribonucleoside-diphosphate reductase alpha chain: Ddes_1833.
Step 8: dUDP <=> dUTP. ATP + dUDP <=> ADP + dUTP (R02331, EC 2.7.4.6). Catalysed by nucleoside-diphosphate kinase: Ddes_0894.

[Pyrimidine deoxyribonucleotide biosynthesis, UDP => dTTP (module M00938, partly present)]
Step 1: UDP <=> dUDP. Reaction R02018 (Ddes_1833), as in step 7 of module M00053.
Step 2: dUDP <=> dUTP. Reaction R02331 (Ddes_0894), as in step 8 of module M00053.
Step 3: dUTP => dUMP. dUTP + H2O <=> dUMP + Diphosphate (R02100, EC 3.6.1.23). Catalysed by dUTP diphosphatase: Ddes_1957.
Step 4: dUMP => dTMP. 5,10-Methylenetetrahydrofolate + dUMP + NADPH + H+ <=> Tetrahydrofolate + dTMP + NADP+ (R06613, EC 2.1.1.148). Catalysed by thymidylate synthase (FAD): Ddes_0584.
Step 5: dTMP => dTDP. ATP + dTMP <=> ADP + dTDP (R02094, EC 2.7.4.9). Catalysed by dTMP kinase: Ddes_0128.
Step 6: dTDP <=> dTTP. ATP + dTDP <=> ADP + dTTP (R02093, EC 2.7.4.6). Catalysed by nucleoside-diphosphate kinase: Ddes_0894.

[Adenine ribonucleotide degradation, AMP => Urate (module M00958, partly present)]
Step 1: AMP => IMP. Reaction R00181. No gene is listed for this step.
Step 2: IMP => Inosine. IMP + H2O <=> Inosine + Orthophosphate (R01126, EC 3.1.3.5). Catalysed by 5'/3'-nucleotidase: Ddes_0130; 5'-nucleotidase / UDP-sugar diphosphatase: Ddes_1511.
Step 3: From the substrate of step 1: AMP => Adenosine. AMP + H2O <=> Adenosine + Orthophosphate (R00183, EC 3.1.3.5). Catalysed by 5'/3'-nucleotidase: Ddes_0130; 5'-nucleotidase / UDP-sugar diphosphatase: Ddes_1511.
Step 4: Adenosine => Inosine. Adenosine + H2O <=> Inosine + Ammonia (R01560, EC 3.5.4.4). Catalysed by purine-nucleoside/S-methyl-5'-thioadenosine phosphorylase / adenosine deaminase: Ddes_0794.
Step 5: Inosine <=> Hypoxanthine. Inosine + Orthophosphate <=> Hypoxanthine + alpha-D-Ribose 1-phosphate (R01863, EC 2.4.2.1). Catalysed by purine-nucleoside phosphorylase: Ddes_0461; purine-nucleoside/S-methyl-5'-thioadenosine phosphorylase / adenosine deaminase: Ddes_0794.
Step 6: Hypoxanthine => Xanthine. Reaction R01768 or R01769. No gene is listed for this step.
Step 7: Xanthine => Urate. Reaction R02103 or R02107. No gene is listed for this step.

[Guanine ribonucleotide degradation, GMP => Urate (module M00959, partly present)]
Step 1: GMP => Guanosine. GMP + H2O <=> Guanosine + Orthophosphate (R01227, EC 3.1.3.5). Catalysed by 5'/3'-nucleotidase: Ddes_0130; 5'-nucleotidase / UDP-sugar diphosphatase: Ddes_1511.
Step 2: Guanosine <=> Guanine. Guanosine + Orthophosphate <=> Guanine + alpha-D-Ribose 1-phosphate (R02147, EC 2.4.2.1). Catalysed by purine-nucleoside phosphorylase: Ddes_0461; purine-nucleoside/S-methyl-5'-thioadenosine phosphorylase / adenosine deaminase: Ddes_0794.
Step 3: Guanine => Xanthine. Guanine + H2O <=> Xanthine + Ammonia (R01676, EC 3.5.4.3). Catalysed by guanine deaminase: Ddes_1249.
Step 4: Xanthine => Urate. Reaction R02103 or R02107. No gene is listed for this step.

[Further reactions]
Hypoxanthine => IMP. IMP + Diphosphate <=> Hypoxanthine + 5-Phospho-alpha-D-ribose 1-diphosphate (R01132, EC 2.4.2.8). Catalysed by hypoxanthine phosphoribosyltransferase: Ddes_1440.
dGTP => Deoxyguanosine. dGTP + H2O <=> Deoxyguanosine + Triphosphate (R01856, EC 3.1.5.1). Catalysed by dGTPase: Ddes_0120.
dGMP => Deoxyguanosine. dGMP + H2O <=> Deoxyguanosine + Orthophosphate (R01968, EC 3.1.3.5). Catalysed by 5'/3'-nucleotidase: Ddes_0130; 5'-nucleotidase / UDP-sugar diphosphatase: Ddes_1511.
Deoxyguanosine <=> Guanine. Deoxyguanosine + Orthophosphate <=> Guanine + 2-Deoxy-D-ribose 1-phosphate (R01969, EC 2.4.2.1). Catalysed by purine-nucleoside phosphorylase: Ddes_0461.
Guanine => GMP. GMP + Diphosphate <=> Guanine + 5-Phospho-alpha-D-ribose 1-diphosphate (R01229, EC 2.4.2.8). Catalysed by hypoxanthine phosphoribosyltransferase: Ddes_1440.
dGMP <=> dGDP. ATP + dGMP <=> ADP + dGDP (R02090, EC 2.7.4.8). Catalysed by guanylate kinase: Ddes_1406.
Uracil => UMP. UMP + Diphosphate <=> Uracil + 5-Phospho-alpha-D-ribose 1-diphosphate (R00966, EC 2.4.2.9). Catalysed by uracil phosphoribosyltransferase: Ddes_0996; pyrimidine operon attenuation protein / uracil phosphoribosyltransferase: Ddes_0906.
UMP => Uridine. UMP + H2O <=> Uridine + Orthophosphate (R00963, EC 3.1.3.5). Catalysed by 5'/3'-nucleotidase: Ddes_0130; 5'-nucleotidase / UDP-sugar diphosphatase: Ddes_1511.
CMP => Cytidine. CMP + H2O <=> Cytidine + Orthophosphate (R00511, EC 3.1.3.5). Catalysed by 5'/3'-nucleotidase: Ddes_0130; 5'-nucleotidase / UDP-sugar diphosphatase: Ddes_1511.
CMP <=> CDP. ATP + CMP <=> ADP + CDP (R00512, EC 2.7.4.25). Catalysed by CMP/dCMP kinase: Ddes_0760.
dCMP => dUMP. dCMP + H2O <=> dUMP + Ammonia (R01663, EC 3.5.4.12). Catalysed by dCMP deaminase: Ddes_1618.
dUMP => dUDP. ATP + dUMP <=> ADP + dUDP (R02098, EC 2.7.4.9). Catalysed by dTMP kinase: Ddes_0128.
dUMP => Deoxyuridine. dUMP + H2O <=> Deoxyuridine + Orthophosphate (R02102, EC 3.1.3.5). Catalysed by 5'/3'-nucleotidase: Ddes_0130; 5'-nucleotidase / UDP-sugar diphosphatase: Ddes_1511.
dCMP => Deoxycytidine. dCMP + H2O <=> Deoxycytidine + Orthophosphate (R01664, EC 3.1.3.5). Catalysed by 5'/3'-nucleotidase: Ddes_0130; 5'-nucleotidase / UDP-sugar diphosphatase: Ddes_1511.
dCMP <=> dCDP. ATP + dCMP <=> ADP + dCDP (R01665, EC 2.7.4.25). Catalysed by CMP/dCMP kinase: Ddes_0760.
dTMP => Thymidine. dTMP + H2O <=> Thymidine + Orthophosphate (R01569, EC 3.1.3.5). Catalysed by 5'/3'-nucleotidase: Ddes_0130; 5'-nucleotidase / UDP-sugar diphosphatase: Ddes_1511.
dTTP => dTMP. dTTP + H2O <=> dTMP + Diphosphate (R11323, EC 3.6.1.9, 3.6.1.-). Catalysed by nucleoside triphosphate diphosphatase: Ddes_0550; nucleoside triphosphate pyrophosphatase: Ddes_1747.
Adenosine <=> AMP. ATP + Adenosine <=> ADP + AMP (R00185, EC 2.7.1.20). Catalysed by adenosine kinase: Ddes_0200.
Adenosine <=> Adenine. Adenosine + Orthophosphate <=> Adenine + alpha-D-Ribose 1-phosphate (R01561, EC 2.4.2.1). Catalysed by purine-nucleoside phosphorylase: Ddes_0461; purine-nucleoside/S-methyl-5'-thioadenosine phosphorylase / adenosine deaminase: Ddes_0794.
Xanthine => Xanthosine 5'-phosphate. Xanthosine 5'-phosphate + Diphosphate <=> Xanthine + 5-Phospho-alpha-D-ribose 1-diphosphate (R02142, EC 2.4.2.8). Catalysed by hypoxanthine phosphoribosyltransferase: Ddes_1440.
Xanthosine 5'-phosphate => Xanthosine. Xanthosine 5'-phosphate + H2O <=> Xanthosine + Orthophosphate (R02719, EC 3.1.3.5). Catalysed by 5'/3'-nucleotidase: Ddes_0130; 5'-nucleotidase / UDP-sugar diphosphatase: Ddes_1511.
Xanthosine <=> Xanthine. Xanthosine + Orthophosphate <=> Xanthine + alpha-D-Ribose 1-phosphate (R02297, EC 2.4.2.1). Catalysed by purine-nucleoside phosphorylase: Ddes_0461.
ATP => AMP. ATP + H2O <=> AMP + Diphosphate (R00087, EC 3.6.1.9). Catalysed by nucleoside triphosphate diphosphatase: Ddes_0550.
GTP => GMP. GTP + H2O <=> GMP + Diphosphate (R00426, EC 3.6.1.9). Catalysed by nucleoside triphosphate diphosphatase: Ddes_0550.
UTP => UMP. UTP + H2O <=> UMP + Diphosphate (R00662, EC 3.6.1.9, 3.6.1.-). Catalysed by nucleoside triphosphate diphosphatase: Ddes_0550; nucleoside triphosphate pyrophosphatase: Ddes_1747.
CTP => CMP. CTP + H2O <=> CMP + Diphosphate (R00515, EC 3.6.1.9, 3.6.1.-). Catalysed by nucleoside triphosphate diphosphatase: Ddes_0550; nucleoside triphosphate pyrophosphatase: Ddes_1747.
XTP => Xanthosine 5'-phosphate. XTP + H2O <=> Xanthosine 5'-phosphate + Diphosphate (R02720, EC 3.6.1.66). Catalysed by XTP/dITP diphosphohydrolase: Ddes_1892.
dIDP <=> dITP. ATP + dIDP <=> ADP + dITP (R03530, EC 2.7.4.6). Catalysed by nucleoside-diphosphate kinase: Ddes_0894.
dITP => 2'-Deoxyinosine 5'-phosphate. dITP + H2O <=> 2'-Deoxyinosine 5'-phosphate + Diphosphate (R03531, EC 3.6.1.66). Catalysed by XTP/dITP diphosphohydrolase: Ddes_1892.
2'-Deoxyinosine 5'-phosphate => Deoxyinosine. 2'-Deoxyinosine 5'-phosphate + H2O <=> Deoxyinosine + Orthophosphate (R12958, EC 3.1.3.5). Catalysed by 5'/3'-nucleotidase: Ddes_0130; 5'-nucleotidase / UDP-sugar diphosphatase: Ddes_1511.
Deoxyinosine <=> Hypoxanthine. Deoxyinosine + Orthophosphate <=> Hypoxanthine + 2-Deoxy-D-ribose 1-phosphate (R02748, EC 2.4.2.1). Catalysed by purine-nucleoside phosphorylase: Ddes_0461.
IDP <=> ITP. ATP + IDP <=> ADP + ITP (R00722, EC 2.7.4.6). Catalysed by nucleoside-diphosphate kinase: Ddes_0894.
dAMP <=> dADP. ATP + dAMP <=> ADP + dADP (R01547, EC 2.7.4.3). Catalysed by adenylate kinase: Ddes_1956.
dAMP => Deoxyadenosine. dAMP + H2O <=> Deoxyadenosine + Orthophosphate (R02088, EC 3.1.3.5). Catalysed by 5'/3'-nucleotidase: Ddes_0130; 5'-nucleotidase / UDP-sugar diphosphatase: Ddes_1511.
Deoxyadenosine <=> Adenine. Deoxyadenosine + Orthophosphate <=> Adenine + 2-Deoxy-D-ribose 1-phosphate (R02557, EC 2.4.2.1). Catalysed by purine-nucleoside phosphorylase: Ddes_0461.

[Modules complete in this genome]
Adenine ribonucleotide biosynthesis, IMP => ADP,ATP (M00049)
Guanine ribonucleotide biosynthesis, IMP => GDP,GTP (M00050)
Pyrimidine ribonucleotide biosynthesis, UMP => UDP/UTP,CDP/CTP (M00052)
